One subsystem of 1167_or_mb1_mdr_rdr_dp_mb2_lib_bz_fix (JorgeAEP/JorgeEspejel_MasterThesis), a genome-scale metabolic model of an organism or community that the file does not name: 36 reactions and 31 genes.
The model file names no subsystems; reactions are grouped by the subsystem or pathway that their identifiers have in BiGG, VMH, KEGG or MetaCyc, so a group may be only a fragment of its pathway.

- (R)-3-Hydroxytetradecanoyl-[acyl-carrier protein] → H2O + Trans-Tetradec-2-enoyl-[acyl-carrier protein] in the cytosol. 3-hydroxyacyl-[acyl-carrier-protein] dehydratase (n-C14:0) (EC 2.3.1.-, 2.3.1.85, 2.3.1.86, 4.2.1.59, 4.2.1.61), encoded by BDLOJB_02566 or BDLOJB_02584. KEGG R04568; MetaNetX MNXR94879.
- H+ + Nicotinamide adenine dinucleotide - reduced + Trans-Tetradec-2-enoyl-[acyl-carrier protein] → Myristoyl-ACP (n-C14:0ACP) + Nicotinamide adenine dinucleotide in the cytosol. Enoyl-[acyl-carrier-protein] reductase (NADH) (n-C14:0) (EC 2.3.1.-), encoded by BDLOJB_04086. MetaNetX MNXR97851.
- H2O + Myristoyl-ACP (n-C14:0ACP) → Acyl carrier protein + H+ + Tetradecanoate (n-C14:0) in the cytosol. Fatty-acyl-ACP hydrolase (EC 3.1.2.14), encoded by BDLOJB_00684. MetaNetX MNXR99089.
- Acyl carrier protein + ATP + Tetradecanoate (n-C14:0) → AMP + Myristoyl-ACP (n-C14:0ACP) + Diphosphate in the cytosol. Acyl-[acyl-carrier-protein] synthetase (n-C14:0) (EC 6.2.1.20), encoded by BDLOJB_02632. MetaNetX MNXR95138.
- Acyl carrier protein + ATP + Hexadecanoate (n-C16:0) → AMP + Palmitoyl-ACP (n-C16:0ACP) + Diphosphate in the cytosol. Acyl-[acyl-carrier-protein] synthetase  (n-C16:0) (EC 6.2.1.20), encoded by BDLOJB_02632. MetaNetX MNXR95142.
- H2O + Palmitoyl-ACP (n-C16:0ACP) → Acyl carrier protein + H+ + Hexadecanoate (n-C16:0) in the cytosol. Fatty-acyl-ACP hydrolase (EC 3.1.2.14), encoded by BDLOJB_00684. MetaNetX MNXR99097.
- Acyl carrier protein + ATP + Octadecenoate (n-C18:1) → AMP + Cis-octadec-11-enoyl-[acyl-carrier protein] (n-C18:1) + Diphosphate in the cytosol. Acyl-[acyl-carrier-protein] synthetase  (n-C18:1), encoded by BDLOJB_02632. MetaNetX MNXR95144.
- Acyl carrier protein + ATP + Decanoate (n-C10:0) → AMP + Decanoyl-ACP (n-C10:0ACP) + Diphosphate in the cytosol. Acyl-[acyl-carrier-protein] synthetase  (n-C10:0) (EC 6.2.1.20), encoded by BDLOJB_02632. MetaNetX MNXR95147.
- Decanoyl-ACP (n-C10:0ACP) + H2O → Acyl carrier protein + Decanoate (n-C10:0) + H+ in the cytosol. Fatty-acyl-ACP hydrolase (EC 3.1.2.21), encoded by BDLOJB_00684. MetaNetX MNXR99086.
- Acetoacetyl-ACP + H+ + Nicotinamide adenine dinucleotide phosphate - reduced ⇌ (3R)-3-Hydroxyacyl-[acyl-carrier protein] + Nicotinamide adenine dinucleotide phosphate in the cytosol. 3-oxoacyl-[acyl-carrier-protein] reductase (n-C4:0) (EC 1.1.1.100), encoded by BDLOJB_01364 or BDLOJB_02590 or BDLOJB_03601 or BDLOJB_04688. MetaNetX MNXR94950.
- (3R)-3-Hydroxyacyl-[acyl-carrier protein] → But-2-enoyl-[acyl-carrier protein] + H2O in the cytosol. 3-hydroxyacyl-[acyl-carrier-protein] dehydratase (n-C4:0) (EC 4.2.1.58), encoded by BDLOJB_02566 or BDLOJB_02584. MetaNetX MNXR94885.
- 2 D-Alanine + ATP ⇌ ADP + D-Alanyl-D-alanine + H+ + Phosphate in the cytosol. D-alanine-D-alanine ligase (reversible) (EC 6.3.2.4), encoded by BDLOJB_04326. Rhea 11224, 11225; KEGG R01150; MetaNetX MNXR95678.
- D-Alanyl-D-alanine + ATP + UDP-N-acetylmuramoyl-L-alanyl-D-gamma-glutamyl-meso-2,6-diaminopimelate → ADP + H+ + Phosphate + UDP-N-acetylmuramoyl-L-alanyl-D-glutamyl-meso-2,6-diaminopimeloyl-D-alanyl-D-alanine in the cytosol. UDP-N-acetylmuramoyl-L-alanyl-D-glutamyl-meso-2,6-diaminopimeloyl-D-alanyl-D-alanine synthetase (EC 6.3.2.10), encoded by BDLOJB_03064. MetaNetX MNXR105094.
- Undecaprenyl phosphate + UDP-N-acetylmuramoyl-L-alanyl-D-glutamyl-meso-2,6-diaminopimeloyl-D-alanyl-D-alanine → Undecaprenyl-diphospho-N-acetylmuramoyl-L-alanyl-D-glutamyl-meso-2,6-diaminopimeloyl-D-alanyl-D-alanine + UMP in the cytosol. Phospho-N-acetylmuramoyl-pentapeptide-transferase (meso-2,6-diaminopimelate) (EC 2.7.8.13), encoded by BDLOJB_03328. MetaNetX MNXR102373.
- UDP-N-acetyl-D-glucosamine + Undecaprenyl-diphospho-N-acetylmuramoyl-L-alanyl-D-glutamyl-meso-2,6-diaminopimeloyl-D-alanyl-D-alanine → H+ + Undecaprenyl-diphospho-N-acetylmuramoyl-(N-acetylglucosamine)-L-ala-D-glu-meso-2,6-diaminopimeloyl-D-ala-D-ala + UDP in the cytosol. UDP-N-acetylglucosamine-N-acetylmuramyl-(pentapeptide)pyrophosphoryl-undecaprenol N-acetylglucosamine transferase (EC 2.4.1.227), encoded by BDLOJB_02049 or BDLOJB_03331. Rhea 31227, 31228; KEGG R05032, R06174; MetaNetX MNXR139325.
- H2O + Tetradecanoyl-CoA (n-C14:0CoA) → Coenzyme A + H+ + Tetradecanoate (n-C14:0) in the cytosol. Fatty-acid-CoA thioesterase (tetradecanoate) (EC 3.1.2.2), encoded by BDLOJB_02477. MetaNetX MNXR99129.
- H2O + Hexadecenoyl-CoA (n-C16:1CoA) → Coenzyme A + H+ + Hexadecenoate (n-C16:1) in the cytosol. Fatty-acid-CoA thioesterase (hexadecenoate), encoded by BDLOJB_02477. MetaNetX MNXR99132.
- H2O + Hexanoyl-CoA (n-C6:0CoA) → Coenzyme A + H+ + Hexanoate (n-C6:0) in the cytosol. Fatty-acid-CoA thioesterase (hexanoate), no gene assigned. MetaNetX MNXR99139.
- ATP [cytosol] + Coenzyme A [cytosol] + H+ [periplasm] + Tetradecenoate (n-C14:1) [periplasm] → AMP [cytosol] + H+ [cytosol] + Diphosphate [cytosol] + Tetradecenoyl-CoA (n-C14:1CoA) [cytosol]. Fatty-acid-CoA ligase (tetradecenoate transport via vectoral Co-A coupling), no gene assigned. MetaNetX MNXR99149.
- H2O + Tetradecenoyl-CoA (n-C14:1CoA) → Coenzyme A + H+ + Tetradecenoate (n-C14:1) in the cytosol. Fatty-acid-CoA thioesterase (tetradecenoate), no gene assigned. MetaNetX MNXR99130.
- ATP [cytosol] + Coenzyme A [cytosol] + H+ [periplasm] + Hexadecanoate (n-C16:0) [periplasm] → AMP [cytosol] + H+ [cytosol] + Palmitoyl-CoA (n-C16:0CoA) [cytosol] + Diphosphate [cytosol]. Fatty-acid-CoA ligase (hexadecanoate transport via vectoral Co-A coupling), no gene assigned. Rhea 51716, 51717; MetaNetX MNXR99155.
- H2O + Palmitoyl-CoA (n-C16:0CoA) → Coenzyme A + H+ + Hexadecanoate (n-C16:0) in the cytosol. Fatty-acid-CoA thioesterase (hexadecanoate) (EC 3.1.2.2, 3.1.2.22), encoded by BDLOJB_02477. Rhea 16645, 16646; KEGG R01274; MetaNetX MNXR99131.
- ATP [cytosol] + Coenzyme A [cytosol] + H+ [periplasm] + Octadecanoate (n-C18:0) [periplasm] → AMP [cytosol] + H+ [cytosol] + Diphosphate [cytosol] + Stearoyl-CoA (n-C18:0CoA) [cytosol]. Fatty-acid-CoA ligase (octadecanoate transport via vectoral Co-A coupling), no gene assigned. Rhea 51720, 51721; MetaNetX MNXR99167.
- D-Glucose 1-phosphate + H+ + UTP → Diphosphate + UDPglucose in the cytosol. UTP-glucose-1-phosphate uridylyltransferase (irreversible) (EC 2.7.7.64, 2.7.7.9), encoded by BDLOJB_02551. Rhea 19889, 19890; KEGG R00289; MetaNetX MNXR143121.
- D-Fructose 6-phosphate + L-Glutamine → D-Glucosamine 6-phosphate + L-Glutamate in the cytosol. Glutamine-fructose-6-phosphate transaminase (EC 2.6.1.16), encoded by BDLOJB_02320. MetaNetX MNXR100107.
- D-Glutamate ⇌ L-Glutamate in the cytosol. Glutamate racemase (EC 5.1.1.3), encoded by BDLOJB_03202. Rhea 12813, 12814; KEGG R00260; MetaNetX MNXR100288.
- H2O + 1D-myo-Inositol 1-phosphate → Myo-Inositol + Phosphate in the cytosol. Myo-inositol 1-phosphatase (EC 3.1.3.25), encoded by BDLOJB_00624. Rhea 27670, 27671; KEGG R01185; MetaNetX MNXR101570.
- N-Acetyl-D-glucosamine 1-phosphate + H+ + UTP → Diphosphate + UDP-N-acetyl-D-glucosamine in the cytosol. UDP-N-acetylglucosamine diphosphorylase (EC 2.7.7.23), encoded by BDLOJB_01516 or BDLOJB_02551 or BDLOJB_03619. MetaNetX MNXR105033.
- Phosphoenolpyruvate + UDP-N-acetyl-D-glucosamine → Phosphate + UDP-N-acetyl-3-O-(1-carboxyvinyl)-D-glucosamine in the cytosol. UDP-N-acetylglucosamine 1-carboxyvinyltransferase (EC 2.5.1.7), encoded by BDLOJB_01539. Rhea 18681, 18682; KEGG R00660; MetaNetX MNXR105032.
- H+ + Nicotinamide adenine dinucleotide phosphate - reduced + UDP-N-acetyl-3-O-(1-carboxyvinyl)-D-glucosamine → Nicotinamide adenine dinucleotide phosphate + UDP-N-acetylmuramate in the cytosol. UDP-N-acetylenolpyruvoylglucosamine reductase (EC 1.3.1.98), encoded by BDLOJB_01684. Rhea 12248, 12249; KEGG R03192; MetaNetX MNXR141027.
- L-Alanine + ATP + UDP-N-acetylmuramate → ADP + H+ + Phosphate + UDP-N-acetylmuramoyl-L-alanine in the cytosol. UDP-N-acetylmuramoyl-L-alanine synthetase (EC 6.3.2.8), encoded by BDLOJB_01878 or BDLOJB_03332. Rhea 23372, 23373; KEGG R03193; MetaNetX MNXR141024.
- ATP + D-Glutamate + UDP-N-acetylmuramoyl-L-alanine → ADP + H+ + Phosphate + UDP-N-acetylmuramoyl-L-alanyl-D-glutamate in the cytosol. UDP-N-acetylmuramoyl-L-alanyl-D-glutamate synthetase (EC 6.3.2.9), encoded by BDLOJB_03329. Rhea 16429, 16430; KEGG R02783; MetaNetX MNXR105038.
- Meso-2,6-Diaminoheptanedioate + ATP + UDP-N-acetylmuramoyl-L-alanyl-D-glutamate → ADP + H+ + Phosphate + UDP-N-acetylmuramoyl-L-alanyl-D-gamma-glutamyl-meso-2,6-diaminopimelate in the cytosol. UDP-N-acetylmuramoyl-L-alanyl-D-glutamyl-meso-2,6-diaminopimelate synthetase (EC 6.3.2.13), encoded by BDLOJB_03327. MetaNetX MNXR105013.
- H2O + Undecaprenyl diphosphate → H+ + Phosphate + Undecaprenyl phosphate in the cytosol. Undecaprenyl-diphosphatase, encoded by BDLOJB_02075. Rhea 17069, 17070; MetaNetX MNXR105042.
- GDP-D-mannose + H2O → GMP + 2 H+ + D-Mannose 1-phosphate in the cytosol. GDP-mannose phyrophosphatase (EC 3.6.1.-, 3.6.1.21), encoded by BDLOJB_03922. Rhea 27978, 27979; KEGG R00881; MetaNetX MNXR100092.
- GDP + H+ + D-Mannose 1-phosphate → GDP-D-mannose + Phosphate in the cytosol. Mannose-1-phosphate guanylyltransferase (GDP) (EC 2.7.7.22), encoded by BDLOJB_00827 or BDLOJB_01817. Rhea 12905, 12906; KEGG R00883; MetaNetX MNXR101376.

Genes: BDLOJB_02566, BDLOJB_02584, BDLOJB_01364, BDLOJB_02590, BDLOJB_03601, BDLOJB_04688, BDLOJB_02632, BDLOJB_04326, BDLOJB_04086, BDLOJB_00684, BDLOJB_02477, BDLOJB_02551, BDLOJB_03922, BDLOJB_02320, BDLOJB_03202, BDLOJB_00827, BDLOJB_01817, BDLOJB_00624, BDLOJB_03328, BDLOJB_03327, BDLOJB_01539, BDLOJB_01516, BDLOJB_03619, BDLOJB_02049, BDLOJB_03331, BDLOJB_03329, BDLOJB_01878, BDLOJB_03332, BDLOJB_01684, BDLOJB_02075, BDLOJB_03064

Subsystem: Cell Envelope Biosynthesis